One subsystem of I46 (AGStecher/OMM12-Resource), a genome-scale metabolic model of [Clostridium] innocuum: 21 reactions and 7 genes.

1. Ethanol:NAD+ oxidoreductase, EC 1.1.1.1
   NAD + Ethanol <=> H+ + NADH + Acetaldehyde  (cytosol)
   Genes: QQR24470_1

2. Glycerol:NAD+ oxidoreductase, EC 1.1.1.1
   NAD + Glycerol <=> H+ + NADH + D-Glyceraldehyde  (cytosol)
   Genes: QQR24470_1 or QQR25932_1 or QQR27501_1 or QQR27619_1 or QQR27739_1 or QQR27803_1

3. L-Leucine:2-oxoglutarate aminotransferase, EC 2.6.1.42
   2-Oxoglutarate + L-Leucine <=> L-Glutamate + 4MOP  (cytosol)
   Genes: QQR26960_1

4. L-Valine:2-oxoglutarate aminotransferase, EC 2.6.1.42
   2-Oxoglutarate + L-Valine <=> L-Glutamate + 3-Methyl-2-oxobutanoate  (cytosol)
   Genes: QQR26960_1

5. L-Isoleucine:2-oxoglutarate aminotransferase, EC 2.6.1.42
   2-Oxoglutarate + L-Isoleucine <=> L-Glutamate + 3MOP  (cytosol)
   Genes: QQR26960_1

6. (3S)-3-Methyl-2-oxopentanoate carboxy-lyase, EC 4.1.1.72
   H+ + 3MOP => CO2 + 2-Methylbutanal  (cytosol)

7. Retinol:NAD+ oxidoreductase, EC 1.1.1.1
   NAD + Retinol <=> H+ + NADH + Retinal  (cytosol)
   Genes: QQR24470_1

8. Propane-1,3-diol:NAD+ 1-oxidoreductase, EC 1.1.1.1
   H+ + NADH + Propanal <=> NAD + Optal  (cytosol)
   Genes: QQR24470_1

9. Phenylethylalcohol:NAD+ oxidoreductase, EC 1.1.1.1
   NAD + 2-phenylethanol <=> H+ + NADH + alpha-Tolualdehyde  (cytosol)
   Genes: QQR24470_1

10. 4-Hydroxyphenylethanol:NAD+ oxidoreductase, EC 1.1.1.1
   NAD + Tyrosol <=> H+ + NADH + 4-Hydroxyphenylacetaldehyde  (cytosol)
   Genes: QQR24470_1

11. rxn03282, EC 1.1.1.1
   NAD + 5beta-Cholestane-3alpha,7alpha,26-triol <=> H+ + NADH + 3alpha,7alpha-Dihydroxy-5beta-cholestan-26-al  (cytosol)
   Genes: QQR24470_1

12. 3,4-Dihydroxyphenylethyleneglycol:NAD+ oxidoreductase, EC 1.1.1.1
   NAD + 3,4-Dihydroxyphenylethyleneglycol <=> H+ + NADH + 3,4-Dihydroxymandelaldehyde  (cytosol)
   Genes: QQR24470_1

13. 3-Methylbutanol:NAD(P) oxidoreductase, EC 1.1.1.1
   NAD + Isoamyl alcohol <=> H+ + NADH + 3-Methylbutanal  (cytosol)
   Genes: QQR24470_1

14. 1-hydroxymethylnaphthalene:NAD+ oxidoreductase, EC 1.1.1.1
   NAD + 1-Naphthalenemethanol <=> H+ + NADH + 1-Naphthaldehyde  (cytosol)
   Genes: QQR24470_1

15. (2-naphthyl)methanol:NAD+ oxidoreductase, EC 1.1.1.1
   NAD + (2-Naphthyl)methanol <=> H+ + NADH + 2-Naphthaldehyde  (cytosol)
   Genes: QQR24470_1

16. Trichloroethanol:NAD+ oxidoreductase, EC 1.1.1.1
   H+ + NADH + Chloral hydrate => H2O + NAD + Trichloroethanol  (cytosol)
   Genes: QQR24470_1

17. alcophosphamide:NAD+ oxidoreductase, EC 1.1.1.1
   H+ + NADH + Aldophosphamide <=> NAD + Alcophosphamide  (cytosol)
   Genes: QQR24470_1

18. 2-phenyl-1,3-propanediol monocarbamate:NAD+ oxidoreductase, EC 1.1.1.1
   NAD + 2-Phenyl-1,3-propanediol monocarbamate <=> H+ + NADH + 3-Carbamoyl-2-phenylpropionaldehyde  (cytosol)
   Genes: QQR24470_1

19. 4-hydroxy-5-phenyltetrahydro-1,3-oxazin-2-one:NAD+ oxidoreductase, EC 1.1.1.1
   NAD + 4-Hydroxy-5-phenyltetrahydro-1,3-oxazin-2-one <=> H+ + NADH + 5-Phenyl-1,3-oxazinane-2,4-dione  (cytosol)
   Genes: QQR24470_1

20. trans-3-Chloro-2-propene-1-ol:NAD+ oxidoreductase, EC 1.1.1.1
   NAD + trans-3-Chloro-2-propene-1-ol <=> H+ + NADH + 3-Chloroallyl aldehyde  (cytosol)
   Genes: QQR24470_1

21. cis-3-Chloro-2-propene-1-ol:NAD+ oxidoreductase, EC 1.1.1.1
   NAD + cis-3-Chloro-2-propene-1-ol <=> H+ + NADH + cis-3-Chloroallyl aldehyde  (cytosol)
   Genes: QQR24470_1

Subsystem: L-valine degradation II